Model Exported from COBRA Toolbox (hongzhonglu/yeast_GEM_multi_omics_analysis): Tyrosine metabolism
Organism: Saccharomyces cerevisiae S288C
9 reactions and 7 genes.

1. aldehyde dehydrogenase (tryptophol, NAD) (r_0186)
   H+ + indol-3-ylacetaldehyde + NADH => NAD + tryptophol  (cytoplasm)
   Genes: ADH5 or SFA1 or ADH1

2. aldehyde dehydrogenase (tryptophol, NAD) (r_0187)
   H+ + indol-3-ylacetaldehyde + NADH => NAD + tryptophol  (cytoplasm)
   Genes: ADH4 or ADH3

3. tyrosine transaminase (r_1063)
   3-(4-hydroxyphenyl)pyruvate + L-glutamate <=> 2-oxoglutarate + L-tyrosine  (cytoplasm)
   Genes: ARO8

4. tyrosine transaminase (r_1065)
   3-(4-hydroxyphenyl)pyruvate + L-glutamate => 2-oxoglutarate + L-tyrosine  (cytoplasm)
   Genes: AAT2

5. acid phosphatase / phosphotransferase (r_4368)
   H2O + O(4)-phospho-L-tyrosine => L-tyrosine + phosphate  (cytoplasm)

6. 4-Hydroxyphenylpyruvate:oxygen oxidoreductase (hydroxylating,decarboxylating) (r_4485)
   3-(4-hydroxyphenyl)pyruvate + oxygen => CO2 + homogentisate  (cytoplasm)

7. Homogentisate:oxygen 1,2-oxidoreductase (decyclizing) (r_4486)
   oxygen + homogentisate => H+ + 4-maleylacetoacetate  (cytoplasm)

8. 4-Maleylacetoacetate cis-trans-isomerase (r_4487)
   4-maleylacetoacetate => 4-fumarylacetoacetate  (cytoplasm)

9. 4-fumarylacetoacetate fumarylhydrolase (r_4488)
   H2O + 4-fumarylacetoacetate => fumarate + H+ + acetoacetate  (cytoplasm)

Genes: ADH5, SFA1, ADH1, ADH4, ADH3, ARO8, AAT2